One subsystem of Gut microbiome atlas model msp_0050, a genome-scale metabolic model of Anaerobutyricum hallii (metagenomic species pangenome msp_0050): 18 reactions.
The model file names no subsystems; reactions are grouped by the subsystem or pathway that their identifiers have in BiGG, VMH, KEGG or MetaCyc, so a group may be only a fragment of its pathway.

reaction | equation | compartment | EC | gene rule | PMID
Hexosaminidase | H2O + Chitobiose => 2 N-Acetyl-D-glucosamine | cytosol | 3.2.1.52 | - | -
Protein-N(pai)-phosphohistidine:sugar N(pai)-phosphotransferase | H+ + N-Acetyl-D-glucosamine + Protein N-pros-phosphohistidine => N-Acetyl-D-glucosamine 6-phosphate + Protein histidine | cytosol | 2.7.1.69 | - | -
N-Acetyl-D-glucosamine-6-phosphate amidohydrolase | H2O + N-Acetyl-D-glucosamine 6-phosphate => Acetate + D-Glucosamine phosphate | cytosol | 3.5.1.25 | - | -
D-Glucosamine-6-phosphate ketol-isomerase(deaminating) | H2O + D-Glucosamine phosphate <=> NH3 + D-fructose-6-phosphate | cytosol | 3.5.99.6 | - | -
D-Glucosamine 1-phosphate 1,6-phosphomutase | D-Glucosamine1-phosphate <=> D-Glucosamine phosphate | cytosol | 5.4.2.10, 5.4.2.2 | - | -
N-Acetyl-D-glucosamine 6-phosphate 2-epimerase | N-Acetyl-D-glucosamine 6-phosphate <=> N-Acetylmannosamine 6-phosphate | cytosol | 5.1.3.9 | - | -
CTP:N-acylneuraminate cytidylyltransferase | CTP + Neu5Ac => PPi + CMP-N-acetylneuraminate | cytosol | 2.7.7.43 | - | -
CTP:N-acylneuraminate cytidylyltransferase | CTP + NeuNGc => PPi + CMP-NeuNGc | cytosol | 2.7.7.43 | - | -
Acetyl-CoA:D-glucosamine-1-phosphate N-acetyltransferase | Acetyl-CoA + D-Glucosamine1-phosphate => CoA + H+ + N-Acetyl-D-glucosamine1-phosphate | cytosol | 2.3.1.157, 2.3.1.4 | - | -
UTP:N-acetyl-alpha-D-glucosamine-1-phosphate uridylyltransferase | UTP + N-Acetyl-D-glucosamine1-phosphate <=> PPi + UDP-N-acetylglucosamine | cytosol | 2.7.7.23 | - | -
UDP-N-acetyl-D-glucosamine 2-epimerase | UDP-N-acetylglucosamine <=> UDP-N-acetyl-D-mannosamine | cytosol | 5.1.3.14 | - | -
rxn01953 | H2O + UDP-N-acetyl-D-mannosamine => UDP + N-Acetyl-D-mannosamine | cytosol | 3.1.4.-, 5.1.3.14 | - | -
Phosphoenolpyruvate:UDP-N-acetyl-D-glucosamine | UDP-N-acetylglucosamine + Phosphoenolpyruvate <=> Phosphate + H+ + UDP-N-acetylglucosamine enolpyruvate | cytosol | 2.5.1.7 | - | -
UDP-N-acetylmuramate:NADP+ oxidoreductase | NADH + H+ + UDP-N-acetylglucosamine enolpyruvate => NAD + UDP-MurNAc | cytosol | 1.1.1.158 | - | -
UDP-N-acetylmuramate:NADP+ oxidoreductase | NADPH + H+ + UDP-N-acetylglucosamine enolpyruvate => NADP + UDP-MurNAc | cytosol | 1.1.1.158 | - | -
rxn07474 | 2-Oxoglutarate + UDP-L-Ara4N => L-Glutamate + UDP-L-Ara4O | cytosol | 2.6.1.- | - | -
rxn07476 | Undecaprenylphosphate + UDP-L-Ara4FN <=> UDP + Undecaprenyl phosphate alpha-L-Ara4FN | cytosol | 2.7.8.- | - | -
N-acetylmuramate 6-phosphate hydrolase | H2O + MurNAc 6-phosphate => D-Lactate + N-Acetyl-D-glucosamine 6-phosphate | cytosol | 4.2.1.126 | - | -

Subsystem: Amino sugar and nucleotide sugar metabolism